One subsystem of Path2Models BMID000000141769, a genome-scale metabolic model of Acetobacter pasteurianus IFO 3283-32: 13 reactions and 15 genes.
The model assigns no subsystems; reactions are grouped by the KEGG pathway of their KEGG reaction, so a group may be only a fragment of its pathway. Arrows are two-way because the pipeline did not curate directions.

1. alpha-D-Glucose 6-phosphate ketol-isomerase, EC 5.3.1.9
   beta-D-fructofuranose 6-phosphate(2-) ⇌ alpha-D-glucose 6-phosphate(2-)  (intracellular)
   Genes: APA32_23120
   KEGG R02740

2. alpha-D-Glucose 1-phosphate 1,6-phosphomutase, EC 5.4.2.10, 5.4.2.2, 5.4.2.5, 5.4.2.6, 5.4.2.8
   alpha-D-glucose 6-phosphate(2-) ⇌ alpha-D-glucose 1-phosphate(2-)  (intracellular)
   Genes: APA32_15810
   KEGG R00959

3. UTP:alpha-D-glucose-1-phosphate uridylyltransferase, EC 2.7.7.9
   H(+) + diphosphate(3-) + UDP-D-glucose(2-) ⇌ H(+) + UTP (3-) + alpha-D-glucose 1-phosphate(2-)  (intracellular)
   Genes: APA32_11170
   KEGG R00289

4. UDP-glucose glucophosphohydrolase, EC 3.6.1.45, 3.6.1.8, 3.6.1.9
   H2O + UDP-D-glucose(2-) ⇌ 2 H(+) + UMP(2-) + alpha-D-glucose 1-phosphate(2-)  (intracellular)
   Genes: APA32_03320
   KEGG R00287

5. UDPglucose:D-glucose-6-phosphate 1-alpha-D-glucosyltransferase, EC 2.4.1.15
   H(+) + UDP + alpha,alpha-trehalose 6-phosphate(2-) ⇌ alpha-D-glucose 6-phosphate(2-) + UDP-D-glucose(2-)  (intracellular)
   Genes: APA32_02340
   KEGG R02737, R06226

6. UDP-glucose:NAD+ 6-oxidoreductase, EC 1.1.1.22
   H2O + UDP-D-glucose(2-) + 2 NAD(+) ⇌ 3 H(+) + 2 NADH(2-) + UDP-alpha-D-glucuronate(3-)  (intracellular)
   Genes: APA32_17690
   KEGG R00286

7. UDP-glucuronate 4-epimerase, EC 5.1.3.6
   UDP-alpha-D-galacturonate ⇌ UDP-alpha-D-glucuronate(3-)  (intracellular)
   Genes: APA32_24140
   KEGG R01385

8. ATP:D-fructose 6-phosphotransferase, EC 2.7.1.1, 2.7.1.4
   H(+) + ADP + beta-D-fructofuranose 6-phosphate(2-) ⇌ beta-D-fructofuranose + ATP  (intracellular)
   Genes: APA32_14900
   KEGG R00760, R00867

9. Trehalose-6-phosphate phosphohydrolase, EC 3.1.3.12
   H2O + alpha,alpha-trehalose 6-phosphate(2-) ⇌ alpha,alpha-trehalose + phosphate  (intracellular)
   Genes: APA32_02330
   KEGG R02778, R06228

10. alpha,alpha-trehalose glucohydrolase, EC 3.2.1.28
   alpha,alpha-trehalose + H2O ⇌ 2 D-glucopyranose  (intracellular)
   Genes: APA32_12690
   KEGG R00010, R06103

11. R09995
   alpha,alpha-trehalose ⇌ starch  (intracellular)
   Genes: APA32_20790 or APA32_20800 or APA32_20830
   KEGG R09995

12. 1,4-alpha-D-Glucan:1,4-alpha-D-glucan 6-alpha-D-(1,4-alpha-D-glucano)-transferase, EC 2.4.1.18
   linear maltodextrin ⇌ starch  (intracellular)
   Genes: APA32_20810
   KEGG R02110, R06186

13. ADP-glucose:1,4-alpha-D-glucan 4-alpha-D-glucosyltransferase, EC 2.4.1.21
   linear maltodextrin + ADP ⇌ ADP-D-glucose + linear maltodextrin  (intracellular)
   Genes: APA32_20820
   KEGG R02421, R06049

Genes: APA32_23120, APA32_15810, APA32_11170, APA32_17690, APA32_14900, APA32_03320, APA32_24140, APA32_02340, APA32_20810, APA32_02330, APA32_12690, APA32_20820, APA32_20790, APA32_20800, APA32_20830

Subsystem: Starch and sucrose metabolism